Ubiquinone synthesis in Homo sapiens
Subsystem of recon2 (ImNotaGit/MTA), a genome-scale metabolic model of Homo sapiens. It holds 14 reactions and 4 genes.

reaction | equation | compartment | EC | gene rule | PMID
3-(4-hydroxyphenyl-)lactate formation | H+ + NADH + 3-(4-hydroxyphenyl)pyruvate -> NAD+ + 3-(4-hydroxyphenyl)lactate | mitochondrion | 1.1.1.222, 1.1.1.237 | - | 11583838, 12232327
4-hydroxycinnamate formation | 3-(4-hydroxyphenyl)lactate -> H2O + trans-4-coumarate | mitochondrion | 4.2.1.- | - | 11583838, 12232327
p-coumaroyl-CoA formation | CoA + ATP + trans-4-coumarate -> 4-coumaroyl-CoA(4-) + AMP + Diphosphate | mitochondrion | 6.2.1.12 | - | 11583838, 12232327
4-hydroxybenzoyl-CoA formation | H2O + CoA + NAD+ + 4-coumaroyl-CoA(4-) -> H+ + NADH + 4-hydroxybenoyl-CoA + Acetyl-CoA | mitochondrion | - | - | 11583838, 12232327
4-hydroxybenzoate formation | H2O + 4-hydroxybenoyl-CoA -> H+ + CoA + 4-hydroxybenzoate | mitochondrion | 3.1.2.23 | - | 11583838, 12232327
Hydroxybenzoate Decaprenyltransferase | 4-hydroxybenzoate + all trans Decaprenyl diphosphate -> 3-Decaprenyl-4-hydroxybenzoate + Diphosphate | mitochondrion | 2.5.1.39 | COQ2 | 15153069, 1965190, 7380842
Hydroxylation of 3-Decaprenyl-4-hydroxybenzoate (NADH) | H+ + O2 + NADH + 3-Decaprenyl-4-hydroxybenzoate -> H2O + NAD+ + 3-Decaprenyl-4,5-dihdydroxybenzoate | mitochondrion | - | - | 11051212
dihydroxydecaprenylbenzoate methyltransferase | 3-Decaprenyl-4,5-dihdydroxybenzoate + S-Adenosyl-L-methionine -> H+ + S-Adenosyl-L-homocysteine + 3-Decaprenyl-4-hydroxy-5-methoxybenzoate | mitochondrion | 2.1.1.114 | COQ3 | 10777520, 1965190, 7380842
3-Decaprenyl-4-hydroxy-5-methoxybenzoate  decarboxylation | H+ + 3-Decaprenyl-4-hydroxy-5-methoxybenzoate -> CO2 + 2-Decaprenyl-6-methoxyphenol | mitochondrion | 4.1.1 | - | 11051212, 7380842
Ubiquinone biosynthesis monooxgenase COQ6 | O2 + 2-Decaprenyl-6-methoxyphenol -> H2O + 2-decaprenyl-6-methoxy-1,4-benzoquinone | mitochondrion | - | (COQ6) or (COQ6) | 11051212, 1965190, 7380842
Ubiquinone biosynthesis methyltransferase COQ5 | S-Adenosyl-L-methionine + 2-decaprenyl-6-methoxy-1,4-benzoquinone -> H+ + S-Adenosyl-L-homocysteine + 2-decaprenyl-6-methoxy-3-methyl-1,4-benzoquinone | mitochondrion | - | - | 10777520, 1965190, 7380842
Ubiquinone biosynthesis COQ7 | H+ + NADPH + O2 + 2-decaprenyl-6-methoxy-3-methyl-1,4-benzoquinone -> H2O + NADP+ + 2-decaprenyl-5-hydroxy-6-methoxy-3-methyl-1,4-benzoquinone | mitochondrion | - | COQ7 | 11051212, 1965190, 7380842
methyltransferase COQ3 | S-Adenosyl-L-methionine + 2-decaprenyl-5-hydroxy-6-methoxy-3-methyl-1,4-benzoquinone -> H+ + S-Adenosyl-L-homocysteine + ubiquinone-10 | mitochondrion | - | COQ3 | 10777520, 11051212, 1965190, 7380842
Hydroxylation of 3-Decaprenyl-4-hydroxybenzoate (NADPH) | H+ + NADPH + O2 + 3-Decaprenyl-4-hydroxybenzoate -> H2O + NADP+ + 3-Decaprenyl-4,5-dihdydroxybenzoate | mitochondrion | - | - | 11051212